Ubiquinone and other terpenoid-quinone biosynthesis - Helicobacter pylori SouthAfrica7
KEGG pathway hes00130
Organism: Helicobacter pylori SouthAfrica7 (Prokaryotes > Bacteria > Campylobacterota > Helicobacter)
Genes are placed on KEGG's reference pathway by orthology. The organism may not use every step.
Class: Metabolism > Metabolism of cofactors and vitamins

Ubiquinone (UQ), also called coenzyme Q, and plastoquinone (PQ) are electron carriers in oxidative phosphorylation and photosynthesis, respectively. The quinoid nucleus of ubiquinone is derived from the shikimate pathway; 4-hydroxybenzoate is directly formed from chorismate in bacteria, while it can be formed from either chorismate or tyrosine in yeast. The following biosynthesis of terpenoid moiety involves reactions of prenylation, decarboxylation, and three hydroxylations alternating with three methylations. The order of these reactions are somewhat different between bacteria and yeast. Phylloquinone (vitamin K1), menaquinone (vitamin K2), and tocopherol (vitamin E) are fat-soluble vitamins. Phylloquinone is a compound present in all photosynthetic plants serving as a cofactor for photosystem I-mediated electron transport. Menaquinone is an obligatory component of the electron-transfer pathway in bacteria.

Menaquinone biosynthesis, modified futalosine pathway (module M00931, complete in this genome):
1. Chorismate => 3-[(1-Carboxyvinyl)oxy]benzoate. Chorismate <=> 3-[(1-Carboxyvinyl)oxy]benzoate + H2O (R10666, EC 4.2.1.151). Catalysed by chorismate dehydratase: HPSA_03740.
2. 3-[(1-Carboxyvinyl)oxy]benzoate => 6-Amino-6-deoxyfutalosine. S-Adenosyl-L-methionine + 3-[(1-Carboxyvinyl)oxy]benzoate + H2O <=> 6-Amino-6-deoxyfutalosine + L-Methionine + HCO3- (R10667, EC 2.5.1.120). Catalysed by aminodeoxyfutalosine synthase: HPSA_03095.
3. 6-Amino-6-deoxyfutalosine => Dehypoxanthine futalosine. 6-Amino-6-deoxyfutalosine + H2O <=> Dehypoxanthine futalosine + Adenine (R10668, EC 3.2.2.30). Catalysed by adenosylhomocysteine/aminodeoxyfutalosine nucleosidase: HPSA_00460.
4. Dehypoxanthine futalosine => Cyclic dehypoxanthine futalosine. Dehypoxanthine futalosine + S-Adenosyl-L-methionine <=> Cyclic dehypoxanthine futalosine + 5'-Deoxyadenosine + L-Methionine (R08588, EC 1.21.98.1). Catalysed by cyclic dehypoxanthinyl futalosine synthase: HPSA_03110.
5. Cyclic dehypoxanthine futalosine => 1,4-Dihydroxy-6-naphthoate. Cyclic dehypoxanthine futalosine <=> 1,4-Dihydroxy-6-naphthoate + Glycerone (R08589, EC 4.1.99.29). Catalysed by 5,8-dihydroxy-2-naphthoate synthase: HPSA_00770.

Further reactions:
* 4-Hydroxybenzoate + all-trans-Polyprenyl diphosphate => 4-Hydroxy-3-polyprenylbenzoate. all-trans-Polyprenyl diphosphate + 4-Hydroxybenzoate <=> 4-Hydroxy-3-polyprenylbenzoate + Diphosphate (R05000, EC 2.5.1.39). Catalysed by 4-hydroxybenzoate polyprenyltransferase: ubiA (HPSA_07755).
* 2-Methoxy-6-all-trans-polyprenyl-1,4-benzoquinol => 5-Methoxy-2-methyl-3-(all-trans-polyprenyl)benzene-1,4-diol. S-Adenosyl-L-methionine + 2-Methoxy-6-all-trans-polyprenyl-1,4-benzoquinol <=> S-Adenosyl-L-homocysteine + 5-Methoxy-2-methyl-3-(all-trans-polyprenyl)benzene-1,4-diol (R09737, EC 2.1.1.201). Catalysed by demethylmenaquinone methyltransferase / 2-methoxy-6-polyprenyl-1,4-benzoquinol methylase: ubiE (HPSA_07055).
* Demethylmenaquinol => Menaquinol. Demethylmenaquinol + S-Adenosyl-L-methionine <=> Menaquinol + S-Adenosyl-L-homocysteine (R09736, EC 2.1.1.163). Catalysed by demethylmenaquinone methyltransferase / 2-methoxy-6-polyprenyl-1,4-benzoquinol methylase: ubiE.
* 4-Hydroxy-3-polyprenylbenzoate => 2-Polyprenylphenol. 2-Polyprenylphenol + CO2 <=> 4-Hydroxy-3-polyprenylbenzoate (R04985, EC 4.1.1.98). Catalysed by 4-hydroxy-3-polyprenylbenzoate decarboxylase: HPSA_05120; flavin prenyltransferase: HPSA_07015.
* 6-Amino-6-deoxyfutalosine => Futalosine. 6-Amino-6-deoxyfutalosine + H2O <=> Futalosine + Ammonia (R10695, EC 3.5.4.40). Catalysed by aminodeoxyfutalosine deaminase: HPSA_01355.
* 2-Polyprenyl-6-methoxy-1,4-benzoquinone + S-Adenosyl-L-methionine <=> 2-Polyprenyl-3-methyl-6-methoxy-1,4-benzoquinone + S-Adenosyl-L-homocysteine (R08774). Catalysed by demethylmenaquinone methyltransferase / 2-methoxy-6-polyprenyl-1,4-benzoquinol methylase: ubiE.

Compounds on the reference map, across all species:
L-Tyrosine; 4-Hydroxybenzoate; p-Coumaroyl-CoA; Chorismate; Geranyl diphosphate; Geranylgeranyl diphosphate; Ubiquinol; Ubiquinone; trans-Cinnamate; Homogentisate; 4-Coumarate; Menaquinone; Isochorismate; 3-(4-Hydroxyphenyl)pyruvate; Phylloquinone; alpha-Tocopherol; gamma-Tocopherol; 2-Succinylbenzoate; 4-Hydroxybenzoyl-CoA; 2-Succinylbenzoyl-CoA; Phylloquinol; 1,4-Dihydroxy-2-naphthoate; (R)-3-(4-Hydroxyphenyl)lactate; 4-(beta-D-Glucosyloxy)benzoate; all-trans-Nonaprenyl diphosphate; Phytyl diphosphate; 2-Polyprenylphenol; (1R,6R)-6-Hydroxy-2-succinylcyclohexa-2,4-diene-1-carboxylate; Menaquinol; all-trans-Polyprenyl diphosphate; 4-Hydroxy-3-polyprenylbenzoate; Vitamin K1 epoxide; Spirodilactone; Geranylhydroquinone; 2-Phytyl-1,4-naphthoquinone; delta-Tocopherol; beta-Tocopherol; alpha-Tocotrienol; beta-Tocotrienol; gamma-Tocotrienol; delta-Tocotrienol; 1,4-Dihydroxy-2-naphthoyl-CoA; 2-Methyl-6-phytylquinol; 2,3-Dimethyl-5-phytylquinol; 2-Succinyl-5-enolpyruvyl-6-hydroxy-3-cyclohexene-1-carboxylate; Plastoquinol-9; Futalosine; Dehypoxanthine futalosine; Cyclic dehypoxanthine futalosine; 1,4-Dihydroxy-6-naphthoate; Shikonin; 2-Polyprenyl-6-hydroxyphenol; 2-Polyprenyl-6-methoxyphenol; 3,4-Dihydroxy-5-polyprenylbenzoate; 3-Methoxy-4-hydroxy-5-polyprenylbenzoate; 2-Polyprenyl-3-methyl-6-methoxy-1,4-benzoquinone; 2-Polyprenyl-3-methyl-5-hydroxy-6-methoxy-1,4-benzoquinone; 2-Methyl-6-solanyl-1,4-benzoquinol; Geranyl-hydroxybenzoate; 3''-Hydroxy-geranylhydroquinone; Deoxyshikonin; Dihydroechinofuran; Dihydroshikonofuran; Demethylmenaquinol; 2-Methoxy-6-all-trans-polyprenyl-1,4-benzoquinol; 5-Methoxy-2-methyl-3-(all-trans-polyprenyl)benzene-1,4-diol; 2,3-Epoxymenaquinone; 6-Geranylgeranyl-2-methylbenzene-1,4-diol; 6-Geranylgeranyl-2,3-dimethylbenzene-1,4-diol; 3-[(1-Carboxyvinyl)oxy]benzoate; 6-Amino-6-deoxyfutalosine; Demethylphylloquinol; 3-Demethylubiquinol; 2-Carboxy-1,4-naphthoquinone

Modules complete in this genome:
* Menaquinone biosynthesis, modified futalosine pathway (M00931)

Related pathways:
* Oxidative phosphorylation; Phenylalanine, tyrosine and tryptophan biosynthesis; Terpenoid backbone biosynthesis
